Cardiolipin Biosynthesis CL(i-12:0/17:0/i-22:0/25:0) (SMP0665333)

Organism: Rattus norvegicus
Category: Metabolite Pathway / Metabolic
Propagated by homology from SMP0224822

Description:
Cardiolipin (CL) is an important component of the inner mitochondrial membrane where it constitutes about 20% of the total lipid composition. It is essential for the optimal function of numerous enzymes that are involved in mitochondrial energy metabolism (Wikipedia). Cardiolipin biosynthesis occurs mainly in the mitochondria, but there also exists an alternative synthesis route for CDP-diacylglycerol that takes place in the endoplasmic reticulum. This second route may supplement this pathway. All membrane-localized enzymes are coloured dark green in the image. First, dihydroxyacetone phosphate (or glycerone phosphate) from glycolysis is used by the cytosolic enzyme glycerol-3-phosphate dehydrogenase [NAD(+)] to synthesize sn-glycerol 3-phosphate. Second, the mitochondrial outer membrane enzyme glycerol-3-phosphate acyltransferase esterifies an acyl-group to the sn-1 position of sn-glycerol 3-phosphate to form 1-acyl-sn-glycerol 3-phosphate (lysophosphatidic acid or LPA). Third, the enzyme 1-acyl-sn-glycerol-3-phosphate acyltransferase converts LPA into phosphatidic acid (PA or 1,2-diacyl-sn-glycerol 3-phosphate) by esterifying an acyl-group to the sn-2 position of the glycerol backbone. PA is then transferred to the inner mitochondrial membrane to continue cardiolipin synthesis. Fourth, magnesium-dependent phosphatidate cytidylyltransferase catalyzes the conversion of PA into CDP-diacylglycerol. Fifth, CDP-diacylglycerol--glycerol-3-phosphate 3-phosphatidyltransferase synthesizes phosphatidylglycerophosphate (PGP). Sixth, phosphatidylglycerophosphatase and protein-tyrosine phosphatase dephosphorylates PGP to form phosphatidylglycerol (PG). Last, cardiolipin synthase catalyzes the synthesis of cardiolipin by transferring a phosphatidyl group from a second CDP-diacylglycerol to PG. It requires a divalent metal cation cofactor.

References:
PMID 15057822, PMID 22673903, PMID 15489334, PMID 15632090